A KEGG organism pathway
Organism: Candidatus Portiera aleyrodidarum TV (Prokaryotes > Bacteria > other Gammaproteobacteria > Portiera)
The steps and any description are KEGG's general ones. This genome's genes are matched to them by orthology.

Genes:
trpE (PalTV_240): anthranilate synthase, component I [K01657; EC 4.1.3.27]
trpG (PalTV_239): anthranilate synthase, component II [K01658; EC 4.1.3.27]
aroF (PalTV_027): 3-deoxy-D-arabinoheptulosonate-7-phosphate synthase [K01626; EC 2.5.1.54]
yidC (PalTV_269): membrane protein insertase [K03217]
secE (PalTV_146): preprotein translocase, SecE subunit [K03073]
secY (PalTV_115): protein translocase subunit secY/sec61 alpha [K03076]
secA (PalTV_256): preprotein translocase, SecA subunit [K03070; EC 7.4.2.8]

Name of this pathway: Quorum sensing - Candidatus Portiera aleyrodidarum TV
KEGG pathway pld02024
Class: Cellular Processes > Cellular community - prokaryotes

Quorum sensing (QS) is a regulatory system that allows bacteria to share information about cell density and adjust gene expression accordingly. All QS bacteria produce and release chemical signal molecules called autoinducers (AIs) that increase in concentration as a function of cell density. The most commonly studied AIs belong to one of the following three categories: acylated homoserine lactones, also referred to as AI-1, used by Gram-negative bacteria; peptide signals, used by Gram-positive bacteria; and AI-2, used by both Gram-negative and Gram-positive bacteria. QS can be divided into at least 4 steps: production of AIs by the bacterial cell; release of AIs, either actively or passively, into the surrounding environment; recognition of AIs by specific receptors; and leading to changes in gene regulation once they exceed a threshold concentration. The processes controlled by QS include virulence, competence, conjugation, antibiotic production, motility, sporulation, and biofilm formation.
